A KEGG organism pathway
Organism: Brucella suis ATCC 23445 (Prokaryotes > Bacteria > Alphaproteobacteria > Brucella)
The steps and any description are KEGG's general ones. This genome's genes are matched to them by orthology.

[Interactions and regulation (reference wiring, genes placed by orthology)]
- Orthophosphate is linked to phoR (relation type not given).
- phoR activates phoB by phosphorylation.
- phoB induces expression of phoA.
- BSUIS_A0373 [narL] induces expression of BSUIS_B0305 [narG], narH, narJ and narI.
- Potassium cation is linked to BSUIS_A1579 [envZ] (relation type not given).
- BSUIS_A1579 [envZ] activates petR by phosphorylation.
- glnD activates glnB.
- Nitrogen is linked to BSUIS_A1165 [ntrY] (relation type not given).
- BSUIS_A1165 [ntrY] activates ntrX by phosphorylation.
- ntrC induces expression of glnA/BSUIS_B0724 [glnA]/BSUIS_B0760 [glnA].
- chvG activates chvI by phosphorylation.
- BSUIS_A0606 [divJ] activates BSUIS_B0607 [pleD] and BSUIS_B0609 [divK] by phosphorylation.
- BSUIS_B0609 [divK] activates BSUIS_A0646 [pleC].
- BSUIS_B0609 [divK] indirectly inhibits BSUIS_A1082 [cckA].
- BSUIS_A1082 [cckA] activates BSUIS_A1653 [chpT] by phosphorylation.
- BSUIS_A1653 [chpT] inhibits BSUIS_B0046 [cpdR] by phosphorylation.
- BSUIS_A1653 [chpT] activates BSUIS_A1654 [ctrA] by phosphorylation.
- BSUIS_A0646 [pleC] activates BSUIS_B0607 [pleD] by phosphorylation.
- BSUIS_B0607 [pleD] is linked to 3',5'-Cyclic diGMP (relation type not given).
- regB activates regA by phosphorylation.
- regA induces expression of BSUIS_A0042 [CYC]/BSUIS_B0177 [CYC], petA, petB, petC, ccoN, ccoO, BSUIS_A0392 [ccoQ], ccoP, BSUIS_B0507 [cydA], cydB and BSUIS_B0509 [cydX].

[Genes]
- phoR (BSUIS_A0324): Phosphate regulon sensor protein phoR [K07636; EC 2.7.13.3]
- phoB (BSUIS_A1982): phosphate regulon transcriptional regulatory protein PhoB [K07657]
- phoA (BSUIS_A1248): Alkaline phosphatase precursor [K01077; EC 3.1.3.1]
- BSUIS_A1977: Hypothetical protein [K02040]
- BSUIS_A1579: integral membrane sensor signal transduction histidine kinase [K07638; EC 2.7.13.3]
- petR (BSUIS_A1578): Protein petR [K07659]
- degP (BSUIS_A0641): protease Do [K04771; EC 3.4.21.107]
- degP (BSUIS_A1445): protease Do [K04771; EC 3.4.21.107]
- BSUIS_B1374: Hypothetical protein, conserved [K02406]
- BSUIS_B0132: Hypothetical protein, conserved [K02556]
- BSUIS_A0824: cytochrome oxidase assembly [K02259; EC 1.17.99.9]
- dnaA (BSUIS_A0001): chromosomal replication initiator protein DnaA [K02313]
- BSUIS_B0581: Hypothetical protein, conserved [K14205; EC 2.3.2.3]
- chvG (BSUIS_A1934): Sensor protein chvG [K14980; EC 2.7.13.3]
- chvI (BSUIS_A1933): Transcriptional regulatory protein chvI [K14981]
- BSUIS_B0171: Hypothetical protein, conserved [K01644; EC 4.1.3.34]
- BSUIS_A0373: two component transcriptional regulator, LuxR family [K07684]
- BSUIS_B0305: nitrate reductase, alpha subunit [K00370; EC 1.7.5.1, 1.7.99.-]
- narH (BSUIS_B0304): nitrate reductase, beta subunit [K00371; EC 1.7.5.1, 1.7.99.-]
- narI (BSUIS_B0302): respiratory nitrate reductase, gamma subunit [K00374; EC 1.7.5.1, 1.7.99.-]
- narJ (BSUIS_B0303): nitrate reductase molybdenum cofactor assembly chaperone [K00373]
- glnD (BSUIS_A0145): protein-P-II uridylyltransferase [K00990; EC 2.7.7.59]
- glnB (BSUIS_A1048): Nitrogen regulatory protein P-II [K04751]
- ntrC (BSUIS_A1166): nitrogen regulation protein NR(I) [K07712]
- glnA (BSUIS_A1047): glutamine synthetase, type I [K01915; EC 6.3.1.2]
- BSUIS_B0724: Hypothetical protein, conserved [K01915; EC 6.3.1.2]
- BSUIS_B0760: Hypothetical protein, conserved [K01915; EC 6.3.1.2]
- BSUIS_A1165: PAS domain S-box [K13598; EC 2.7.13.3]
- ntrX (BSUIS_A1164): Nitrogen assimilation regulatory protein ntrX [K13599]
- BSUIS_B0786: acetyl-CoA acetyltransferase [K00626; EC 2.3.1.9]
- BSUIS_B0449: acetyl-CoA acetyltransferase [K00626; EC 2.3.1.9]
- BSUIS_B1248: acetyl-CoA acetyltransferase [K00626; EC 2.3.1.9]
- rpoN (BSUIS_A0159): RNA polymerase sigma-54 factor [K03092]
- BSUIS_A0646: PAS domain S-box [K07716; EC 2.7.13.3]
- BSUIS_B0607: diguanylate cyclase (GGDEF) domain [K02488; EC 2.7.7.65]
- BSUIS_A0606: integral membrane sensor signal transduction histidine kinase [K11357; EC 2.7.13.3]
- BSUIS_B0609: Hypothetical protein, conserved [K11443]
- BSUIS_A1082: PAS domain S-box [K13587; EC 2.7.13.3]
- BSUIS_A1653: Hypothetical protein [K13588]
- BSUIS_A1654: Hypothetical protein [K13584]
- BSUIS_B0046: Hypothetical protein, conserved [K13589]
- BSUIS_B0346: Hypothetical protein, conserved [K01425; EC 3.5.1.2]
- regB (BSUIS_A0133): Sensor histidine kinase regB [K15011; EC 2.7.13.3]
- regA (BSUIS_A0138): Photosynthetic apparatus regulatory protein regA [K15012]
- petA (BSUIS_A1602): ubiquinol-cytochrome c reductase, iron-sulfur subunit [K00411; EC 7.1.1.8]
- petB (BSUIS_A1601): Cytochrome b [K00412]
- petC (BSUIS_A1600): Cytochrome c1 precursor [K00413]
- BSUIS_A0042: Cytochrome c [K08738]
- BSUIS_B0177: Hypothetical protein, conserved [K08738]
- ccoN (BSUIS_A0394): cytochrome c oxidase, cbb3-type, subunit I [K00404; EC 7.1.1.9]
- ccoO (BSUIS_A0393): cytochrome c oxidase, cbb3-type, subunit II [K00405]
- BSUIS_A0392: Cbb3-type cytochrome oxidase component [K00407]
- ccoP (BSUIS_A0391): cytochrome c oxidase, cbb3-type, subunit III [K00406]
- BSUIS_B0507: Hypothetical protein, conserved [K00425; EC 7.1.1.7]
- cydB (BSUIS_B0508): cytochrome d ubiquinol oxidase, subunit II [K00426; EC 7.1.1.7]
- BSUIS_B0509: cyd operon protein YbgT [K00424; EC 7.1.1.7]
- BSUIS_A0985: type I secretion outer membrane protein, TolC family [K12340]
- BSUIS_B0420: Hypothetical protein, conserved [K01991]
- BSUIS_A0819: polysaccharide export protein [K01991]
- BSUIS_A0086: protein tyrosine phosphatase [K25307; EC 3.1.3.48]

This pathway is Two-component system - Brucella suis ATCC 23445.
KEGG pathway bmt02020
Class: Environmental Information Processing > Signal transduction
